One subsystem of Lactobacillus salivarius SMXD51 (Tjmoutinho/Lactobacillus), a genome-scale metabolic model of Ligilactobacillus salivarius SMXD51: 6 reactions and 7 genes.
The model file names no subsystems; reactions are grouped by the subsystem or pathway that their identifiers have in BiGG, VMH, KEGG or MetaCyc, so a group may be only a fragment of its pathway.

1. D-xylose aldose-ketose-isomerase, EC 5.3.1.5
   Xylose <-> D-Lyxulose  (cytosol)
   Genes: 1108963_._3_._peg_._1456

2. UTP:alpha-D-glucose-1-phosphate uridylyltransferase, EC 2.7.7.9
   UTP + Glucose-1-phosphate <-> PPi + UDP-glucose  (cytosol)
   Genes: 1108963_._3_._peg_._497

3. L-ribulose-5-phosphate 3-epimerase, EC 5.-.-.-, 5.1.3.1, 5.1.3.22
   L-ribulose-5-phosphate <-> L-Xylulose 5-phosphate  (cytosol)
   Genes: 1108963_._3_._peg_._1250 or 1108963_._3_._peg_._510

4. L-Arabitol:NADP+ 1-oxidoreductase, EC 1.1.1.21
   NADP + L-Lyxitol <-> NADPH + H+ + L-Arabinose  (cytosol)
   Genes: 1108963_._3_._peg_._46

5. L-Arabinose aldose-ketose-isomerase, EC 5.3.1.4
   L-Arabinose <-> L-Ribulose  (cytosol)
   Genes: 1108963_._3_._peg_._1131

6. L-xylulose 1-phosphate glycolaldehyde-lyase (glycerone-phosphate-forming), EC 4.1.2.19
   L-Xylulose 1-phosphate <-> Glycerone-phosphate + Glycolaldehyde  (cytosol)
   Genes: 1108963_._3_._peg_._1244

Genes: 1108963_._3_._peg_._1131, 1108963_._3_._peg_._1456, 1108963_._3_._peg_._497, 1108963_._3_._peg_._1250, 1108963_._3_._peg_._510, 1108963_._3_._peg_._46, 1108963_._3_._peg_._1244

Subsystem: Pentose and glucuronate interconversions